iFS670 (fjsaitua/RY-dFBA): Histidine Metabolism
Organism: Komagataella phaffii GS115
14 reactions and 15 genes.

reaction | equation | compartment | EC | gene rule | PMID
allantoinase, reversible reaction | H2O + Allantoin <=> H+ + Allantoate | cytoplasm | - | PAS_chr1-3_0023 | -
Allantoate amidinohydrolase, reversible | H2O + Allantoate <=> (-)-Ureidoglycolate + Urea | cytoplasm | 3.5.3.4 | PAS_chr2-1_0749 | -
Ureidoglycolate hydrolase | H2O + 2 H+ + (-)-Ureidoglycolate <=> CO2 + Glyoxylate + 2 Ammonium | cytoplasm | - | PAS_chr2-1_0292 | -
phosphoribosylpyrophosphate synthetase | ATP + alpha-D-Ribose 5-phosphate <=> H+ + AMP + 5-Phospho-alpha-D-ribose 1-diphosphate | cytoplasm | 2.7.6.1 | PAS_chr2-2_0174 or PAS_chr3_0062 or PAS_chr1-1_0436 or PAS_chr1-1_0006 | -
ATP phosphoribosyltransferase | ATP + 5-Phospho-alpha-D-ribose 1-diphosphate => Diphosphate + 1-(5-Phosphoribosyl)-ATP | cytoplasm | 2.4.2.17 | PAS_chr1-4_0234 | -
phosphoribosyl-ATP pyrophosphatase | H2O + 1-(5-Phosphoribosyl)-ATP => H+ + Diphosphate + 1-(5-Phosphoribosyl)-AMP | cytoplasm | 3.6.1.31 | PAS_chr1-4_0160 | -
phosphoribosyl-AMP cyclohydrolase | H2O + 1-(5-Phosphoribosyl)-AMP => 1-(5-Phosphoribosyl)-5-[(5-phosphoribosylamino)methylideneamino]imidazole-4-carboxamide | cytoplasm | 3.5.4.19 | PAS_chr1-4_0160 | -
1-5-phosphoribosyl-5-[5-phosphoribosylaminomethylideneaminoimidazole-4-carboxamide isomerase irreversible | 1-(5-Phosphoribosyl)-5-[(5-phosphoribosylamino)methylideneamino]imidazole-4-carboxamide => 5-[(5-phospho-1-deoxyribulos-1-ylamino)methylideneamino]-1-(5-phosphoribosyl)imidazole-4-carboxamide | cytoplasm | - | PAS_chr4_0343 | -
Imidazole-glycerol-3-phosphate synthase | L-Glutamine + 5-[(5-phospho-1-deoxyribulos-1-ylamino)methylideneamino]-1-(5-phosphoribosyl)imidazole-4-carboxamide => H+ + L-Glutamate + 5-Amino-1-(5-Phospho-D-ribosyl)imidazole-4-carboxamide + D-erythro-1-(Imidazol-4-yl)glycerol 3-phosphate | cytoplasm | 2.4.2.-, 4.1.3.-, 4.3.2. | PAS_chr4_0703 | -
imidazoleglycerol-phosphate dehydratase | D-erythro-1-(Imidazol-4-yl)glycerol 3-phosphate => H2O + 3-(Imidazol-4-yl)-2-oxopropyl phosphate | cytoplasm | 4.2.1.19 | PAS_chr3_0788 | -
histidinol-phosphate transaminase | L-Glutamate + 3-(Imidazol-4-yl)-2-oxopropyl phosphate => 2-Oxoglutarate + L-Histidinol phosphate | cytoplasm | 2.6.1.9 | PAS_chr2-1_0684 | -
histidinol-phosphatase | H2O + L-Histidinol phosphate => Phosphate + L-Histidinol | cytoplasm | 3.1.3.15 | PAS_chr1-1_0397 | -
histidinol dehydrogenase | H2O + 2 Nicotinamide adenine dinucleotide + L-Histidinol => 3 H+ + 2 Nicotinamide adenine dinucleotide - reduced + L-Histidine | cytoplasm | 1.1.1.23 | PAS_chr1-4_0160 | -
hnRNP arginine N-methyltransferase | S-Adenosyl-L-methionine + L-Histidine => H+ + S-Adenosyl-L-homocysteine + N(pai)-Methyl-L-histidine | cytoplasm | 2.1.1.- | PAS_chr1-3_0033 | -

Genes: PAS_chr2-1_0749, PAS_chr1-3_0023, PAS_chr1-3_0033, PAS_chr1-4_0234, PAS_chr1-4_0160, PAS_chr1-1_0397, PAS_chr2-1_0684, PAS_chr4_0703, PAS_chr3_0788, PAS_chr4_0343, PAS_chr2-2_0174, PAS_chr3_0062, PAS_chr1-1_0436, PAS_chr1-1_0006, PAS_chr2-1_0292